blankName (saracardoso/Metabolic_Models): Glutathione metabolism
Organism: Homo sapiens
17 reactions and 33 genes.

- formylglutathione + H+ + NADH <=> hydroxymethylglutathione + NAD+ in the cytosol. MAR03933 (EC 1.1.1.284), encoded by ADH5. PMID 18288723. KEGG R06983; MetaNetX MNXR105463, MNXR99237.
- formylglutathione + H2O => formate + GSH + H+ in the cytosol. MAR03937 (EC 3.1.2.12), encoded by ESD. PMID 18288723. KEGG R00527; MetaNetX MNXR104357.
- 2 GSH + H2O2 => GSSG + 2 H2O in the cytosol. MAR04116 (EC 1.11.1.9, 1.11.1.15), encoded by GPX7 or PRDX1 or PRDX6 or PRDX5 or GPX8 or PRDX3 or GPX4 or PRDX2 or GPX2 or GPX6 or GPX3 or GPX5 or GPX1. PMID 12427732, 2229017, 25178, 28781, 4209402, 6882790, 7437054. Rhea 16834, 16833; KEGG R00274; MetaNetX MNXR100446. Closed in the default model.
- GSSG + H+ + NADH => 2 GSH + NAD+ in the cytosol. MAR03868 (EC 1.8.1.7), encoded by GSR. PMID 10781871, 12821209, 237878, 31912, 4380255, 8981046, 9621574. KEGG R00094; MetaNetX MNXR100097.
- GSH + H2O => cys-gly + glutamate in the cytosol. MAR04175 (EC 2.3.2.2, 3.4.11.4), encoded by GGT5 or GGT1 or GGTLC2 or GGT7 or GGT2P or GGT6 or GGTLC3. PMID 1968061, 3511062. KEGG R00494; MetaNetX MNXR100136. Closed in the default model.
- cys-gly + H2O => cysteine + glycine in the cytosol. MAR04328 (EC 3.4.11.1, 3.4.11.2), encoded by LAP3 or NPEPPS or ANPEP. PMID 16189153, 9751082. KEGG R00899; MetaNetX MNXR95828. Closed in the default model.
- ATP + cysteine + glutamate => ADP + gamma-glutamyl-cysteine + H+ + Pi in the cytosol. MAR04324 (EC 6.3.2.2), encoded by GCLC and GCLM. PMID 10218110, 10978506. KEGG R00894; MetaNetX MNXR100074.
- ATP + gamma-glutamyl-cysteine + glycine => ADP + GSH + H+ + Pi in the cytosol. MAR04326 (EC 6.3.2.3), encoded by GSS. PMID 10978506, 11080313, 2888673. Rhea 13558, 13557; KEGG R00497; MetaNetX MNXR100450.
- alanine [cytosol] + GSH [cytosol] => (5-L-glutamyl)-L-amino acid [extracellular] + cys-gly [extracellular]. MAR08769 (EC 2.3.2.2), encoded by GGT5 or GGT1 or GGTLC2 or GGT7 or GGT2P or GGTLC1 or GGT6. MetaNetX MNXR100452.
- (5-L-glutamyl)-L-amino acid [extracellular] => 5-oxoproline [cytosol] + alanine [cytosol]. MAR08770 (EC 2.3.2.4), encoded by GGCT or GGACT. MetaNetX MNXR100126.
- 5-oxoproline + ATP + 2 H2O => ADP + glutamate + H+ + Pi in the cytosol. MAR03889 (EC 3.5.2.9), encoded by OPLAH. PMID 10078874, 9516961. KEGG R00251; MetaNetX MNXR102200. Closed in the default model.
- cys-gly + H2O => cysteine + glycine in the extracellular. MAR04329 (EC 3.4.11.1, 3.4.11.2), encoded by LAP3 or NPEPPS or ANPEP. PMID 16189153, 9751082. KEGG R00899; MetaNetX MNXR95828. Closed in the default model.
- gamma-glutamyl-cysteine => 5-oxoproline + cysteine in the cytosol. MAR04708 (EC 2.3.2.4), encoded by GGCT or GGACT. PMID 6137189. KEGG R02743; MetaNetX MNXR105350.
- 2 GSH + H2O2 => GSSG + 2 H2O in the extracellular. MAR04120 (EC 1.11.1.9, 1.11.1.15), encoded by GPX7 or PRDX1 or PRDX6 or PRDX5 or GPX8 or PRDX3 or GPX4 or PRDX2 or GPX2 or GPX6 or GPX3 or GPX5 or GPX1. PMID 12427732, 2229017, 25178, 28781, 4209402, 6882790, 7437054. Rhea 16834, 16833; KEGG R00274; MetaNetX MNXR100446. Closed in the default model.
- GSH + H2O => cys-gly + glutamate in the extracellular. MAR04176 (EC 2.3.2.2, 3.4.11.4), encoded by GGT5 or GGT1 or GGTLC2 or GGT7 or GGT2P or GGT6 or GGTLC3. PMID 1968061, 3511062. KEGG R00494; MetaNetX MNXR100136. Closed in the default model.
- GSSG + H+ + NADH => 2 GSH + NAD+ in the mitochondria. MAR03869 (EC 1.8.1.7), encoded by GSR. PMID 10781871, 12821209, 237878, 31912, 4380255, 8981046, 9621574. KEGG R00094; MetaNetX MNXR100097.
- 2 GSH + H2O2 => GSSG + 2 H2O in the mitochondria. MAR04121 (EC 1.11.1.9, 1.11.1.15), encoded by GPX7 or PRDX1 or PRDX6 or PRDX5 or GPX8 or PRDX3 or GPX4 or PRDX2 or GPX2 or GPX6 or GPX3 or GPX5 or GPX1. PMID 12427732, 2229017, 25178, 28781, 4209402, 6882790, 7437054. Rhea 16834, 16833; KEGG R00274; MetaNetX MNXR100446. Closed in the default model.

Genes: GSR, OPLAH, ADH5, ESD, GPX7, PRDX1, PRDX6, PRDX5, GPX8, PRDX3, GPX4, PRDX2, GPX2, GPX6, GPX3, GPX5, GPX1, GGT5, GGT1, GGTLC2, GGT7, GGT2P, GGT6, GGTLC3, GCLC, GCLM, GSS, LAP3, NPEPPS, ANPEP, GGCT, GGACT, GGTLC1